A KEGG organism pathway
Organism: Corynebacterium xerosis (Prokaryotes > Bacteria > Actinomycetota > Corynebacterium)
The steps and any description are KEGG's general ones. This genome's genes are matched to them by orthology.
Only part of this genome's gene assignments is listed here.

Reaction sequence 1:
1. ADP => dADP. dADP + Thioredoxin disulfide + H2O <=> Thioredoxin + ADP (R02017, EC 1.17.4.1). Catalysed by ribonucleoside-diphosphate reductase alpha chain: nrdE (FOB82_08380); ribonucleoside-diphosphate reductase beta chain: nrdF (FOB82_08395).
2. dADP <=> dATP. ATP + dADP <=> ADP + dATP (R01137, EC 2.7.4.6). Catalysed by nucleoside-diphosphate kinase: FOB82_08775.
3. New starting compound: GDP => dGDP. dGDP + Thioredoxin disulfide + H2O <=> GDP + Thioredoxin (R02019, EC 1.17.4.1). Catalysed by ribonucleoside-diphosphate reductase alpha chain: nrdE; ribonucleoside-diphosphate reductase beta chain: nrdF.
4. dGDP <=> dGTP. ATP + dGDP <=> ADP + dGTP (R01857, EC 2.7.4.6). Catalysed by nucleoside-diphosphate kinase: FOB82_08775.
5. New starting compound: CDP => dCDP. dCDP + Thioredoxin disulfide + H2O <=> Thioredoxin + CDP (R02024, EC 1.17.4.1). Catalysed by ribonucleoside-diphosphate reductase alpha chain: nrdE; ribonucleoside-diphosphate reductase beta chain: nrdF.
6. dCDP <=> dCTP. ATP + dCDP <=> ADP + dCTP (R02326, EC 2.7.4.6). Catalysed by nucleoside-diphosphate kinase: FOB82_08775.
7. New starting compound: UDP <=> dUDP. dUDP + Thioredoxin disulfide + H2O <=> Thioredoxin + UDP (R02018, EC 1.17.4.1). Catalysed by ribonucleoside-diphosphate reductase alpha chain: nrdE; ribonucleoside-diphosphate reductase beta chain: nrdF.
8. dUDP <=> dUTP. ATP + dUDP <=> ADP + dUTP (R02331, EC 2.7.4.6). Catalysed by nucleoside-diphosphate kinase: FOB82_08775.

Reaction sequence 2:
1. UDP <=> dUDP. Reaction R02018 (nrdE, nrdF), as in step 7 of reaction sequence 1.
2. dUDP <=> dUTP. Reaction R02331 (FOB82_08775), as in step 8 of reaction sequence 1.
3. dUTP => dUMP. dUTP + H2O <=> dUMP + Diphosphate (R02100, EC 3.6.1.23). Catalysed by dUTP diphosphatase: FOB82_11550.
4. dUMP => dTMP. dUMP + 5,10-Methylenetetrahydrofolate <=> Dihydrofolate + dTMP (R02101, EC 2.1.1.45). Catalysed by thymidylate synthase: FOB82_07870. Alternatively: 5,10-Methylenetetrahydrofolate + dUMP + NADPH + H+ <=> Tetrahydrofolate + dTMP + NADP+ (R06613, EC 2.1.1.148). Catalysed by thymidylate synthase (FAD): FOB82_11180.
5. dTMP => dTDP. ATP + dTMP <=> ADP + dTDP (R02094, EC 2.7.4.9). Catalysed by dTMP kinase: FOB82_08095.
6. dTDP <=> dTTP. ATP + dTDP <=> ADP + dTTP (R02093, EC 2.7.4.6). Catalysed by nucleoside-diphosphate kinase: FOB82_08775.

Reaction sequence 3:
1. IMP => Xanthosine 5'-phosphate. IMP + NAD+ + H2O <=> Xanthosine 5'-phosphate + NADH + H+ (R01130, EC 1.1.1.205). Catalysed by IMP dehydrogenase: guaB (FOB82_07645), FOB82_07650.
2. Xanthosine 5'-phosphate => GMP. ATP + Xanthosine 5'-phosphate + Ammonia <=> AMP + Diphosphate + GMP (R01230, EC 6.3.5.2). Catalysed by GMP synthase (glutamine-hydrolysing): guaA (FOB82_07660), FOB82_08525, FOB82_12185, FOB82_12190. Alternatively: ATP + Xanthosine 5'-phosphate + L-Glutamine + H2O <=> AMP + Diphosphate + GMP + L-Glutamate (R01231, EC 6.3.5.2). Catalysed by GMP synthase (glutamine-hydrolysing): guaA, FOB82_08525, FOB82_12185, FOB82_12190.
3. GMP <=> GDP. ATP + GMP <=> ADP + GDP (R00332, EC 2.7.4.8). Catalysed by guanylate kinase: FOB82_11955.
4. GDP <=> GTP. ATP + GDP <=> ADP + GTP (R00330, EC 2.7.4.6). Catalysed by nucleoside-diphosphate kinase: FOB82_08775.

Reaction sequence 4:
1. UMP <=> UDP. ATP + UMP <=> ADP + UDP (R00158, EC 2.7.4.22). Catalysed by uridylate kinase: FOB82_10865.
2. UDP <=> UTP. ATP + UDP <=> ADP + UTP (R00156, EC 2.7.4.6). Catalysed by nucleoside-diphosphate kinase: FOB82_08775.
3. UTP => CTP. ATP + UTP + Ammonia <=> ADP + Orthophosphate + CTP (R00571, EC 6.3.4.2). Catalysed by CTP synthase: FOB82_12885. Alternatively: ATP + UTP + L-Glutamine + H2O <=> ADP + Orthophosphate + CTP + L-Glutamate (R00573, EC 6.3.4.2). Catalysed by CTP synthase: FOB82_12885.
4. CTP <=> CDP. ATP + CDP <=> ADP + CTP (R00570, EC 2.7.4.6). Catalysed by nucleoside-diphosphate kinase: FOB82_08775.

Reaction sequence 5:
1. IMP => N6-(1,2-Dicarboxyethyl)-AMP. GTP + IMP + L-Aspartate <=> GDP + Orthophosphate + N6-(1,2-Dicarboxyethyl)-AMP (R01135, EC 6.3.4.4). Catalysed by adenylosuccinate synthase: FOB82_04505.
2. N6-(1,2-Dicarboxyethyl)-AMP => AMP. N6-(1,2-Dicarboxyethyl)-AMP <=> Fumarate + AMP (R01083, EC 4.3.2.2). Catalysed by adenylosuccinate lyase: FOB82_03790.
3. AMP <=> ADP. ATP + AMP <=> 2 ADP (R00127, EC 2.7.4.3). Catalysed by adenylate kinase: FOB82_07365.
4. ADP <=> ATP. ATP + NDP <=> ADP + Nucleoside triphosphate (R00331, EC 2.7.4.6). Catalysed by nucleoside-diphosphate kinase: FOB82_08775.

Further reactions:
  Adenosine => Inosine. Adenosine + H2O <=> Inosine + Ammonia (R01560, EC 3.5.4.4). Catalysed by adenosine deaminase: FOB82_07815; purine-nucleoside/S-methyl-5'-thioadenosine phosphorylase / adenosine deaminase: pgeF (FOB82_00675).
  Inosine <=> Hypoxanthine. Inosine + Orthophosphate <=> Hypoxanthine + alpha-D-Ribose 1-phosphate (R01863, EC 2.4.2.1). Catalysed by purine-nucleoside phosphorylase: deoD (FOB82_08385); purine-nucleoside/S-methyl-5'-thioadenosine phosphorylase / adenosine deaminase: pgeF.
  Guanosine <=> Guanine. Guanosine + Orthophosphate <=> Guanine + alpha-D-Ribose 1-phosphate (R02147, EC 2.4.2.1). Catalysed by purine-nucleoside phosphorylase: deoD; purine-nucleoside/S-methyl-5'-thioadenosine phosphorylase / adenosine deaminase: pgeF.
  AMP => Adenine. AMP + H2O <=> Adenine + D-Ribose 5-phosphate (R00182, EC 3.2.2.4). Catalysed by AMP nucleosidase: FOB82_06310.
  Adenine <=> AMP. AMP + Diphosphate <=> Adenine + 5-Phospho-alpha-D-ribose 1-diphosphate (R00190, EC 2.4.2.7). Catalysed by adenine phosphoribosyltransferase: FOB82_11765.
  Hypoxanthine => IMP. IMP + Diphosphate <=> Hypoxanthine + 5-Phospho-alpha-D-ribose 1-diphosphate (R01132, EC 2.4.2.8). Catalysed by hypoxanthine phosphoribosyltransferase: hpt (FOB82_04160).
  GMP => IMP. IMP + Ammonia + NADP+ <=> GMP + NADPH + H+ (R01134, EC 1.7.1.7). Catalysed by GMP reductase: FOB82_01615.
  dGTP => Deoxyguanosine. dGTP + H2O <=> Deoxyguanosine + Triphosphate (R01856, EC 3.1.5.1). Catalysed by dGTPase: FOB82_01335.
  Deoxyguanosine <=> Guanine. Deoxyguanosine + Orthophosphate <=> Guanine + 2-Deoxy-D-ribose 1-phosphate (R01969, EC 2.4.2.1). Catalysed by purine-nucleoside phosphorylase: deoD.
  Guanine => GMP. GMP + Diphosphate <=> Guanine + 5-Phospho-alpha-D-ribose 1-diphosphate (R01229, EC 2.4.2.8). Catalysed by hypoxanthine phosphoribosyltransferase: hpt.
  dGMP <=> dGDP. ATP + dGMP <=> ADP + dGDP (R02090, EC 2.7.4.8). Catalysed by guanylate kinase: FOB82_11955.
  Uracil => UMP. UMP + Diphosphate <=> Uracil + 5-Phospho-alpha-D-ribose 1-diphosphate (R00966, EC 2.4.2.9). Catalysed by uracil phosphoribosyltransferase: FOB82_07835; pyrimidine operon attenuation protein / uracil phosphoribosyltransferase: pyrR (FOB82_11920).
  dUMP => dUDP. ATP + dUMP <=> ADP + dUDP (R02098, EC 2.7.4.9). Catalysed by dTMP kinase: FOB82_08095.
  dCTP => dUTP. dCTP + H2O <=> dUTP + Ammonia (R02325, EC 3.5.4.13). Catalysed by dCTP deaminase: FOB82_04720.
  Thymidine <=> Thymine. Thymidine + Orthophosphate <=> Thymine + 2-Deoxy-D-ribose 1-phosphate (R01570, EC 2.4.2.4). Catalysed by thymidine phosphorylase: FOB82_05930.
  dTTP => dTMP. dTTP + H2O <=> dTMP + Diphosphate (R11323, EC 3.6.1.-). Catalysed by nucleoside triphosphate pyrophosphatase: FOB82_02840.
  Inosine => Hypoxanthine. Inosine + H2O <=> Hypoxanthine + D-Ribose (R01770, EC 3.2.2.1). Catalysed by purine nucleosidase: FOB82_04495.
  Adenosine => Adenine. Adenosine + H2O <=> Adenine + D-Ribose (R01245, EC 3.2.2.1). Catalysed by purine nucleosidase: FOB82_04495.
  Adenosine <=> Adenine. Adenosine + Orthophosphate <=> Adenine + alpha-D-Ribose 1-phosphate (R01561, EC 2.4.2.1). Catalysed by purine-nucleoside phosphorylase: deoD; purine-nucleoside/S-methyl-5'-thioadenosine phosphorylase / adenosine deaminase: pgeF.
  Xanthine => Xanthosine 5'-phosphate. Xanthosine 5'-phosphate + Diphosphate <=> Xanthine + 5-Phospho-alpha-D-ribose 1-diphosphate (R02142, EC 2.4.2.8). Catalysed by hypoxanthine phosphoribosyltransferase: hpt.
  Xanthosine => Xanthine. Xanthosine + H2O <=> Xanthine + D-Ribose (R02143, EC 3.2.2.1). Catalysed by purine nucleosidase: FOB82_04495.
  Xanthosine <=> Xanthine. Xanthosine + Orthophosphate <=> Xanthine + alpha-D-Ribose 1-phosphate (R02297, EC 2.4.2.1). Catalysed by purine-nucleoside phosphorylase: deoD.
  ATP => dATP. ATP + Formate <=> dATP + CO2 + H2O (R11634, EC 1.1.98.6). Catalysed by ribonucleoside-triphosphate reductase (formate): FOB82_04025.
  GTP => dGTP. GTP + Formate <=> dGTP + CO2 + H2O (R11633, EC 1.1.98.6). Catalysed by ribonucleoside-triphosphate reductase (formate): FOB82_04025.
  UTP => UMP. UTP + H2O <=> UMP + Diphosphate (R00662, EC 3.6.1.-). Catalysed by nucleoside triphosphate pyrophosphatase: FOB82_02840.
  UTP => dUTP. UTP + Formate <=> dUTP + CO2 + H2O (R11635, EC 1.1.98.6). Catalysed by ribonucleoside-triphosphate reductase (formate): FOB82_04025.
  CTP => CMP. CTP + H2O <=> CMP + Diphosphate (R00515, EC 3.6.1.-). Catalysed by nucleoside triphosphate pyrophosphatase: FOB82_02840.
  CTP => dCTP. CTP + Formate <=> dCTP + CO2 + H2O (R11636, EC 1.1.98.6). Catalysed by ribonucleoside-triphosphate reductase (formate): FOB82_04025.
  Guanosine => Guanine. Guanosine + H2O <=> Guanine + D-Ribose (R01677, EC 3.2.2.1). Catalysed by purine nucleosidase: FOB82_04495.
  XTP => Xanthosine 5'-phosphate. XTP + H2O <=> Xanthosine 5'-phosphate + Diphosphate (R02720, EC 3.6.1.66). Catalysed by XTP/dITP diphosphohydrolase: FOB82_08485.
  dIDP <=> dITP. ATP + dIDP <=> ADP + dITP (R03530, EC 2.7.4.6). Catalysed by nucleoside-diphosphate kinase: FOB82_08775.
  dITP => 2'-Deoxyinosine 5'-phosphate. dITP + H2O <=> 2'-Deoxyinosine 5'-phosphate + Diphosphate (R03531, EC 3.6.1.66). Catalysed by XTP/dITP diphosphohydrolase: FOB82_08485.
  Deoxyinosine <=> Hypoxanthine. Deoxyinosine + Orthophosphate <=> Hypoxanthine + 2-Deoxy-D-ribose 1-phosphate (R02748, EC 2.4.2.1). Catalysed by purine-nucleoside phosphorylase: deoD.
  IDP <=> ITP. ATP + IDP <=> ADP + ITP (R00722, EC 2.7.4.6). Catalysed by nucleoside-diphosphate kinase: FOB82_08775.
  dAMP <=> dADP. ATP + dAMP <=> ADP + dADP (R01547, EC 2.7.4.3). Catalysed by adenylate kinase: FOB82_07365.
  Deoxyadenosine => Deoxyinosine. Deoxyadenosine + H2O <=> Deoxyinosine + Ammonia (R02556, EC 3.5.4.4). Catalysed by adenosine deaminase: FOB82_07815.
  Deoxyadenosine <=> Adenine. Deoxyadenosine + Orthophosphate <=> Adenine + 2-Deoxy-D-ribose 1-phosphate (R02557, EC 2.4.2.1). Catalysed by purine-nucleoside phosphorylase: deoD.

The pathway described above: Nucleotide metabolism - Corynebacterium xerosis
KEGG pathway cxe01232
Class: Pathway map

Modules complete in this genome:
  Adenine ribonucleotide biosynthesis, IMP => ADP,ATP (M00049)
  Guanine ribonucleotide biosynthesis, IMP => GDP,GTP (M00050)
  Pyrimidine ribonucleotide biosynthesis, UMP => UDP/UTP,CDP/CTP (M00052)
  Deoxyribonucleotide biosynthesis, ADP/GDP/CDP/UDP => dATP/dGTP/dCTP/dUTP (M00053)
  Pyrimidine deoxyribonucleotide biosynthesis, UDP => dTTP (M00938)
